One subsystem of GCA_003086375-draft (mjrimon/Sulfolobus-panGEM), a genome-scale metabolic model of an organism or community that the file does not name: 3 reactions and 27 genes.

1. ATP phosphohydrolase (protein-secreting), EC 7.6.2.2, 3.6.3.44
   H2O + ATP -> H+ + ADP + Phosphate  (cytosol)
   Genes: (PVU69663.1 and PVU69664.1 and PVU69665.1 and PVU69666.1 and PVU69816.1 and PVU70435.1 and PVU70520.1 and PVU70718.1 and PVU71077.1) or PVU69591.1 or PVU69641.1 or PVU69699.1 or PVU70458.1 or PVU70875.1 or PVU70987.1
   KEGG R00086; MetaNetX MNXR96131

2. phosphate-transporting ATPase, EC 3.6.3.27, 3.A.1.7.-, 7.3.2.1
   H2O [cytosol] + ATP [cytosol] + Phosphate [extracellular space] -> H+ [cytosol] + ADP [cytosol] + 2 Phosphate [cytosol]
   Genes: PVU70435.1 or PVU69132.1 or PVU70445.1 or PVU70875.1
   MetaNetX MNXR102870

3. ATP phosphohydrolase (ferric-ion-transporting), EC 7.3.2.7, 3.6.3.30
   H2O [cytosol] + ATP [cytosol] + fe3 [extracellular space] -> H+ [cytosol] + ADP [cytosol] + Phosphate [cytosol] + fe3 [cytosol]
   Genes: PVU69131.1 or PVU69132.1 or PVU69249.1 or PVU69282.1 or PVU69591.1 or PVU69699.1 or PVU70435.1 or PVU70445.1 or PVU70490.1 or PVU70550.1 or PVU70555.1 or PVU70593.1 or PVU70843.1 or PVU70875.1 or PVU70987.1 or PVU70988.1 or PVU71006.1
   MetaNetX MNXR99525

Subsystem: arsenate detoxification I